One subsystem of Model Exported from COBRA Toolbox (hongzhonglu/yeast_GEM_multi_omics_analysis), a genome-scale metabolic model of Saccharomyces cerevisiae S288C: 4 reactions and 4 genes.

1. glucosamine-6-phosphate deaminase
   alpha-D-glucosamine 6-phosphate + H2O -> ammonium + D-fructose 6-phosphate  (cytoplasm)

2. N-acetylglucosamine-6-phosphate synthase
   acetyl-CoA + alpha-D-glucosamine 6-phosphate -> CoA + H+ + N-acetyl-D-glucosamine 6-phosphate  (cytoplasm)
   Genes: GNA1 [YFL017C]
   Note: alternative MetaNetX ID MNXR124394 (PR #220) | rxnDirection curated (PR #227)

3. NADH:ferricytochrome-b5 oxidoreductase
   NADH + 2 Ferricytochrome b5 <-> H+ + NAD + 2 Ferrocytochrome b5  (cytoplasm)
   Genes: CBR1 [YIL043C] or PGA3 [YML125C]
   Note: added after new annotation (PR #142)

4. NADH-cytochrome b5 reductase 1 (EC 1.6.2.2) (Microsomal cytochrome b reductase) (P35)
   NADH + 2 Ferricytochrome b5 <-> H+ + NAD + 2 Ferrocytochrome b5  (cytoplasm)
   Genes: CBR1 [YIL043C] or MCR1 [YKL150W] or PGA3 [YML125C]
   Note: added after new annotation (PR #142)

Genes: GNA1, CBR1, PGA3, MCR1

Subsystem: Amino sugar and nucleotide sugar metabolism